# Cardiolipin Biosynthesis CL(i-14:0/a-15:0/i-17:0/i-18:0) (SMP0061365, PW062316)

Organism: Homo sapiens
Category: Disease

## Description
Cardiolipin (CL) is an important component of the inner mitochondrial membrane where it constitutes about 20% of the total lipid composition. It is essential for the optimal function of numerous enzymes that are involved in mitochondrial energy metabolism. (Wikipedia) Cardiolipin biosynthesis occurs mainly in the mitochondria, but there also exists an alternative synthesis route for CDP-diacylglycerol that takes place in the endoplasmic reticulum. This second route may supplement this pathway. All membrane-localized enzymes are coloured dark green in the image. First, dihydroxyacetone phosphate (or glycerone phosphate) from glycolysis is used by the cytosolic enzyme glycerol-3-phosphate dehydrogenase [NAD(+)] to synthesize sn-glycerol 3-phosphate. Second, the mitochondrial outer membrane enzyme glycerol-3-phosphate acyltransferase esterifies an acyl-group to the sn-1 position of sn-glycerol 3-phosphate to form 1-acyl-sn-glycerol 3-phosphate (lysophosphatidic acid or LPA). Third, the enzyme 1-acyl-sn-glycerol-3-phosphate acyltransferase converts LPA into phosphatidic acid (PA or 1,2-diacyl-sn-glycerol 3-phosphate) by esterifying an acyl-group to the sn-2 position of the glycerol backbone. PA is then transferred to the inner mitochondrial membrane to continue cardiolipin synthesis. Fourth, magnesium-dependent phosphatidate cytidylyltransferase catalyzes the conversion of PA into CDP-diacylglycerol. Fifth, CDP-diacylglycerol--glycerol-3-phosphate 3-phosphatidyltransferase synthesizes phosphatidylglycerophosphate (PGP). Sixth, phosphatidylglycerophosphatase and protein-tyrosine phosphatase dephosphorylates PGP to form phosphatidylglycerol (PG). Last, cardiolipin synthase catalyzes the synthesis of cardiolipin by transferring a phosphatidyl group from a second CDP-diacylglycerol to PG. It requires a divalent metal cation cofactor. Newly synthesized cardiolipins undergo remodeling, a process carried out by the enzyme tafazzin. A mutated tafazzin gene disrupts this post-synthetic remodeling and causes Barth syndrome (BTHS), an X-linked human disease (PMID: 16973164). BTHS patients seem to lack acyl specificity and consequently, many potential cardiolipin species can exist (PMID: 16226238).

## Reactions
1. NADH + Dihydroxyacetone phosphate + Hydrogen Ion => NAD + Glycerol 3-phosphate; catalyst: Glycerol-3-phosphate dehydrogenase [NAD(+)], cytoplasmic (GPD1)
2. Isotetradecanoyl-CoA + Glycerol 3-phosphate => Coenzyme A + LPA(i-14:0/0:0); catalyst: Glycerol-3-phosphate acyltransferase 1, mitochondrial (GPAM)
3. LPA(i-14:0/0:0) + Anteisopentadecanoyl-CoA => Coenzyme A + PA(i-14:0/a-15:0); catalyst: 1-acyl-sn-glycerol-3-phosphate acyltransferase epsilon (AGPAT5)
4. Cytidine triphosphate + PA(i-14:0/a-15:0) => CDP-DG(i-14:0/a-15:0) + Pyrophosphate; catalyst: Phosphatidate cytidylyltransferase 2 (CDS2); EC 2.7.7.41
5. CDP-DG(i-14:0/a-15:0) + Glycerol 3-phosphate => Cytidine monophosphate + PGP(i-14:0/a-15:0); catalyst: CDP-diacylglycerol--glycerol-3-phosphate 3-phosphatidyltransferase, mitochondrial (PGS1); EC 2.7.8.5
6. Water + PGP(i-14:0/a-15:0) => PG(i-14:0/a-15:0) + Phosphate; catalyst: Phosphatidylglycerophosphatase and protein-tyrosine phosphatase 1 (PTPMT1)
7. CDP-DG(i-17:0/i-18:0) + PG(i-14:0/a-15:0) => Cytidine monophosphate + CL(i-14:0/a-15:0/i-17:0/i-18:0); catalyst: Cardiolipin synthase (CRLS1)

## Linked pathways
Glycolysis via Dihydroxyacetone phosphate

## Proteins
Phosphatidate cytidylyltransferase 2 (CDS2, O95674); Cardiolipin synthase (CRLS1, Q9UJA2); CDP-diacylglycerol--glycerol-3-phosphate 3-phosphatidyltransferase, mitochondrial (PGS1, Q32NB8); Glycerol-3-phosphate acyltransferase 1, mitochondrial (GPAM, Q9HCL2); Glycerol-3-phosphate dehydrogenase [NAD(+)], cytoplasmic (GPD1, P21695); Phosphatidylglycerophosphatase and protein-tyrosine phosphatase 1 (PTPMT1, Q8WUK0); 1-acyl-sn-glycerol-3-phosphate acyltransferase epsilon (AGPAT5, Q9NUQ2)

## Metabolites
Anteisopentadecanoyl-CoA; CDP-DG(i-14:0/a-15:0); CDP-DG(i-17:0/i-18:0); CL(i-14:0/a-15:0/i-17:0/i-18:0); Coenzyme A; Cytidine monophosphate; Cytidine triphosphate; Dihydroxyacetone phosphate; Glycerol 3-phosphate; Hydrogen Ion; Isotetradecanoyl-CoA; LPA(i-14:0/0:0); NAD; NADH; PA(i-14:0/a-15:0); PG(i-14:0/a-15:0); PGP(i-14:0/a-15:0); Phosphate; Pyrophosphate; Water

## References
PMID 16678169, PMID 21173190, PMID 22409430, PMID 18238778, PMID 16460752, PMID 24549054, PMID 7772607, PMID 14702039, PMID 17974005